KBase model GCF_000027345.1: Pyruvate metabolism
Organism: Mycoplasmoides pneumoniae M129
3 reactions and 1 gene.
The model file names no subsystems; reactions are grouped by the subsystem or pathway that their identifiers have in BiGG, VMH, KEGG or MetaCyc, so a group may be only a fragment of its pathway.

1. (S)-Lactate:ferricytochrome-c 2-oxidoreductase, EC 1.1.2.3
   2 Cytochrome c3+ + L-Lactate <=> Pyruvate + 2 H+ + 2 Cytochrome c2+  (cytosol)
   Genes: MPN674

2. Pyruvate Oxidase (2)
   H2O + 1.5 O2 + Phosphate + Pyruvate + H+ => CO2 + 2 H2O2 + Acetylphosphate  (cytosol)

3. (S)-Malate:(acceptor) oxidoreductase, EC 1.1.5.4
   FAD + H+ + L-Malate => Oxaloacetate + FADH2  (cytosol)